One subsystem of Shigella dysenteriae Sd197_GCF_000012005.1.seed (wupeng1998/PEAR), a genome-scale metabolic model of Shigella dysenteriae Sd197: 8 reactions and 12 genes.
The model file names no subsystems; reactions are grouped by the subsystem or pathway that their identifiers have in BiGG, VMH, KEGG or MetaCyc, so a group may be only a fragment of its pathway.

- ATP + Glycine + gamma-Glutamylcysteine => ADP + Phosphate + GSH + H+ in the cytosol. gamma-L-Glutamyl-L-cysteine:glycine ligase (ADP-forming) (EC 6.3.2.3), encoded by WP_000593287.1.
- H2O + Glutathionylspermidine <=> GSH + Spermidine in the cytosol. gamma-L-Glutamyl-L-cysteinyl-glycine:spermidine amidase (EC 3.5.1.-, 3.5.1.78), encoded by WP_001297309.1.
- H2O2 + 2 GSH => 2 H2O + Oxidized glutathione in the cytosol. Glutathione:hydrogen-peroxide oxidoreductase (EC 1.11.1.9), encoded by btuE.
- NADP + 2 GSH <=> NADPH + H+ + Oxidized glutathione in the cytosol. glutathione:NADP+ oxidoreductase (EC 1.6.4.2, 1.8.1.7), encoded by WP_000160832.1.
- H2O + GSH <=> L-Glutamate + Cys-Gly in the cytosol. glutathione gamma-glutamylaminopeptidase (EC 2.3.2.2, 3.4.19.13), encoded by WP_000595158.1.
- ATP + L-Glutamate + L-Cysteine => ADP + Phosphate + H+ + gamma-Glutamylcysteine in the cytosol. L-Glutamate:L-cysteine gamma-ligase (ADP-forming) (EC 6.3.2.2), encoded by WP_000611804.1.
- H2O + Cys-Gly <=> Glycine + L-Cysteine in the cytosol. L-cysteinylglycine dipeptidase (EC 3.4.11.1, 3.4.11.2, 3.4.11.23), encoded by map or WP_000173227.1 or WP_000397151.1 or WP_000513793.1 or WP_000513793.1 or WP_000193837.1 or WP_000133554.1.
- ATP + GSH + Spermidine => ADP + Phosphate + H+ + Glutathionylspermidine in the cytosol. gamma-L-Glutamyl-L-cysteinyl-glycine:spermidine ligase (ADP-forming) (EC 6.3.1.8, 6.3.1.9), encoded by WP_001297309.1.

Genes: WP_000593287.1, WP_000611804.1, WP_001297309.1, map, WP_000173227.1, WP_000397151.1, WP_000513793.1, WP_000193837.1, WP_000133554.1, btuE, WP_000595158.1, WP_000160832.1

Subsystem: Glutathione metabolism